# Metabolic pathways - Burkholderia gladioli BSR3 (part 2 of 6)
KEGG pathway bgd01100
Organism: Burkholderia gladioli BSR3 (Prokaryotes > Bacteria > Betaproteobacteria > Burkholderia)
Genes are placed on KEGG's reference pathway by orthology. The organism may not use every step.
Only part of this genome's gene assignments is listed here.

Glycine cleavage system (module M00621, complete in this genome)
4) From the substrate of step 2: Glycine + Tetrahydrofolate <=> Ammonia + 5,10-Methylenetetrahydrofolate. Glycine + Tetrahydrofolate + NAD+ <=> 5,10-Methylenetetrahydrofolate + Ammonia + CO2 + NADH + H+ (R01221, EC 1.4.1.27). Catalysed by glycine cleavage system P protein (glycine dehydrogenase): bgla_1g01180; dihydrolipoyl dehydrogenase: bgla_1g18080, bgla_1g28040, bgla_2g03070; glycine cleavage system T protein (aminomethyltransferase): bgla_1g01200; glycine cleavage system H protein: bgla_1g01190.

dTDP-L-Rha biosynthesis, Glc-1P => dTDP-L-Rha (module M00793, complete in this genome)
1) D-Glucose 1-phosphate <=> dTDP-glucose. dTTP + D-Glucose 1-phosphate <=> Diphosphate + dTDP-glucose (R02328, EC 2.7.7.24). Catalysed by glucose-1-phosphate thymidylyltransferase: bgla_1g07870, bgla_1g15800.
2) dTDP-glucose <=> dTDP-4-oxo-6-deoxy-D-glucose. dTDP-glucose <=> dTDP-4-oxo-6-deoxy-D-glucose + H2O (R06513, EC 4.2.1.46). Catalysed by dTDP-glucose 4,6-dehydratase: bgla_1g07860, bgla_1g15730.
3) dTDP-4-oxo-6-deoxy-D-glucose <=> dTDP-4-dehydro-beta-L-rhamnose (R06514, EC 5.1.3.13). Catalysed by dTDP-4-dehydrorhamnose 3,5-epimerase: bgla_1g07880, bgla_1g15740.
4) dTDP-4-dehydro-beta-L-rhamnose <=> dTDP-L-rhamnose. dTDP-L-rhamnose + NADP+ <=> dTDP-4-dehydro-beta-L-rhamnose + NADPH + H+ (R02777, EC 1.1.1.133). Catalysed by dTDP-4-dehydrorhamnose reductase: bgla_1g07890, bgla_2g03810.

Glycogen biosynthesis, glucose-1P => glycogen/starch (module M00854, complete in this genome)
1) D-Glucose 1-phosphate <=> UDP-glucose. Reaction R00289 (bgla_1g15820, bgla_1g17440, bgla_2g07940, bgla_2g17950), as in step 3 of module M00549.
2) UDP-glucose <=> Amylose. UDP-glucose + Amylose <=> UDP + Amylose (R00292, EC 2.4.1.11). Catalysed by glycogen synthase: bgla_2g04460.
3) From the substrate of step 1: D-Glucose 1-phosphate <=> ADP-glucose. Reaction R00948.
4) ADP-glucose <=> Amylose. ADP-glucose + Amylose <=> ADP + Amylose (R02421, EC 2.4.1.21). Catalysed by starch synthase: bgla_1g20570.
5) Amylose <=> Starch (R02110, EC 2.4.1.18). Catalysed by 1,4-alpha-glucan branching enzyme: bgla_2g09350.

UDP-MurNAc biosynthesis, Fru-6P => UDP-MurNAc (module M00995, complete in this genome)
1) D-Fructose 6-phosphate <=> D-Glucosamine 6-phosphate. L-Glutamine + D-Fructose 6-phosphate <=> L-Glutamate + D-Glucosamine 6-phosphate (R00768, EC 2.6.1.16). Catalysed by glutamine---fructose-6-phosphate transaminase (isomerizing): bgla_1g35180, bgla_1g36720.
2) D-Glucosamine 6-phosphate <=> alpha-D-Glucosamine 1-phosphate. Reaction R02060.
3) alpha-D-Glucosamine 1-phosphate <=> N-Acetyl-alpha-D-glucosamine 1-phosphate. Reaction R05332.
4) N-Acetyl-alpha-D-glucosamine 1-phosphate <=> UDP-N-acetyl-alpha-D-glucosamine. Reaction R00416.
5) UDP-N-acetyl-alpha-D-glucosamine <=> UDP-N-acetyl-3-(1-carboxyvinyl)-D-glucosamine. Phosphoenolpyruvate + UDP-N-acetyl-alpha-D-glucosamine <=> UDP-N-acetyl-3-(1-carboxyvinyl)-D-glucosamine + Orthophosphate (R00660, EC 2.5.1.7). Catalysed by UDP-N-acetylglucosamine 1-carboxyvinyltransferase: bgla_1g03740, bgla_2g14210.
6) UDP-N-acetyl-3-(1-carboxyvinyl)-D-glucosamine <=> UDP-N-acetylmuramate. UDP-N-acetylmuramate + NAD+ <=> UDP-N-acetyl-3-(1-carboxyvinyl)-D-glucosamine + NADH + H+ (R03191, EC 1.3.1.98). Catalysed by UDP-N-acetylmuramate dehydrogenase: bgla_1g32620. Alternatively: UDP-N-acetylmuramate + NADP+ <=> UDP-N-acetyl-3-(1-carboxyvinyl)-D-glucosamine + NADPH + H+ (R03192, EC 1.3.1.98). Catalysed by UDP-N-acetylmuramate dehydrogenase: bgla_1g32620.

Serine biosynthesis, glycerate-3P => serine (module M00020, complete in this genome)
1) 3-Phospho-D-glycerate <=> 3-Phosphonooxypyruvate. 3-Phospho-D-glycerate + NAD+ <=> 3-Phosphonooxypyruvate + NADH + H+ (R01513, EC 1.1.1.95). Catalysed by D-3-phosphoglycerate dehydrogenase / 2-oxoglutarate reductase: bgla_1g38400, bgla_2g19120, bgla_2g26690.
2) 3-Phosphonooxypyruvate <=> O-Phospho-L-serine. O-Phospho-L-serine + 2-Oxoglutarate <=> 3-Phosphonooxypyruvate + L-Glutamate (R04173, EC 2.6.1.52). Catalysed by phosphoserine aminotransferase: bgla_1g09590, bgla_1p0770.
3) O-Phospho-L-serine <=> L-Serine. O-Phospho-L-serine + H2O <=> L-Serine + Orthophosphate (R00582, EC 3.1.3.3). Catalysed by phosphoserine phosphatase: bgla_1g22580.

Adenine ribonucleotide biosynthesis, IMP => ADP,ATP (module M00049, complete in this genome)
1) IMP <=> N6-(1,2-Dicarboxyethyl)-AMP. GTP + IMP + L-Aspartate <=> GDP + Orthophosphate + N6-(1,2-Dicarboxyethyl)-AMP (R01135, EC 6.3.4.4). Catalysed by adenylosuccinate synthase: bgla_1g22780.
2) N6-(1,2-Dicarboxyethyl)-AMP <=> AMP. N6-(1,2-Dicarboxyethyl)-AMP <=> Fumarate + AMP (R01083, EC 4.3.2.2). Catalysed by adenylosuccinate lyase: bgla_1g05930.
3) AMP => ADP. Reaction R00127 or R00333.
4) ADP <=> ATP. ATP + NDP <=> ADP + Nucleoside triphosphate (R00331, EC 2.7.4.6). Catalysed by nucleoside-diphosphate kinase: bgla_1g22920.

ADP-LDmanHep biosynthesis, sedoheptulose-7P => ADP-LDmanHep (module M00064, complete in this genome)
1) Sedoheptulose 7-phosphate <=> D-glycero-beta-D-manno-Heptose 7-phosphate. Reaction R05645.
2) D-glycero-beta-D-manno-Heptose 7-phosphate <=> D-glycero-beta-D-manno-Heptose 1,7-bisphosphate. Reaction R05646.
3) D-glycero-beta-D-manno-Heptose 1,7-bisphosphate <=> D-glycero-beta-D-manno-Heptose 1-phosphate. D-glycero-beta-D-manno-Heptose 1,7-bisphosphate + H2O <=> D-glycero-beta-D-manno-Heptose 1-phosphate + Orthophosphate (R05647, EC 3.1.3.82). Catalysed by D-glycero-D-manno-heptose 1,7-bisphosphate phosphatase: bgla_1g34120, bgla_2g19960.
4) D-glycero-beta-D-manno-Heptose 1-phosphate <=> ADP-D-glycero-beta-D-manno-heptose. ATP + D-glycero-beta-D-manno-Heptose 1-phosphate <=> Diphosphate + ADP-D-glycero-beta-D-manno-heptose (R05644, EC 2.7.7.70). Catalysed by D-glycero-beta-D-manno-heptose 1-phosphate adenylyltransferase: bgla_1g35990.
5) ADP-D-glycero-beta-D-manno-heptose <=> ADP-L-glycero-beta-D-manno-heptose (R05176, EC 5.1.3.20). Catalysed by ADP-L-glycero-D-manno-heptose 6-epimerase: bgla_1g09700.

Entner-Doudoroff pathway, glucose-6P => glyceraldehyde-3P + pyruvate (module M00008, complete in this genome)
1) beta-D-Glucose 6-phosphate <=> D-Glucono-1,5-lactone 6-phosphate. beta-D-Glucose 6-phosphate + NADP+ <=> D-Glucono-1,5-lactone 6-phosphate + NADPH + H+ (R02736, EC 1.1.1.363, 1.1.1.49). Catalysed by glucose-6-phosphate 1-dehydrogenase: bgla_2g15640.
2) D-Glucono-1,5-lactone 6-phosphate <=> 6-Phospho-D-gluconate. D-Glucono-1,5-lactone 6-phosphate + H2O <=> 6-Phospho-D-gluconate (R02035, EC 3.1.1.31). Catalysed by 6-phosphogluconolactonase: bgla_1g16720, bgla_1g30090, bgla_2g07070.
3) 6-Phospho-D-gluconate <=> 2-Dehydro-3-deoxy-6-phospho-D-gluconate. Reaction R02036.
4) 2-Dehydro-3-deoxy-6-phospho-D-gluconate <=> D-Glyceraldehyde 3-phosphate + Pyruvate (R05605, EC 4.1.2.14). Catalysed by 2-dehydro-3-deoxyphosphogluconate aldolase / (4S)-4-hydroxy-2-oxoglutarate aldolase: bgla_1g05900.

Coenzyme A biosynthesis, pantothenate => CoA (module M00120, complete in this genome)
1) Pantothenate <=> D-4'-Phosphopantothenate. Reaction R03018.
2) D-4'-Phosphopantothenate <=> (R)-4'-Phosphopantothenoyl-L-cysteine. CTP + D-4'-Phosphopantothenate + L-Cysteine <=> CMP + Diphosphate + (R)-4'-Phosphopantothenoyl-L-cysteine (R04231, EC 6.3.2.5). Catalysed by phosphopantothenoylcysteine decarboxylase / phosphopantothenate---cysteine ligase: bgla_1g32170.
3) (R)-4'-Phosphopantothenoyl-L-cysteine <=> Pantetheine 4'-phosphate. (R)-4'-Phosphopantothenoyl-L-cysteine <=> Pantetheine 4'-phosphate + CO2 (R03269, EC 4.1.1.36). Catalysed by phosphopantothenoylcysteine decarboxylase / phosphopantothenate---cysteine ligase: bgla_1g32170.
4) Pantetheine 4'-phosphate <=> Dephospho-CoA. ATP + Pantetheine 4'-phosphate <=> Diphosphate + Dephospho-CoA (R03035, EC 2.7.7.3). Catalysed by pantetheine-phosphate adenylyltransferase: bgla_1g35030.
5) Dephospho-CoA <=> CoA. Reaction R00130.

Biotin biosynthesis, pimeloyl-ACP/CoA => biotin (module M00123, complete in this genome)
1) Pimeloyl-[acyl-carrier protein] <=> 8-Amino-7-oxononanoate. Pimeloyl-[acyl-carrier protein] + L-Alanine <=> 8-Amino-7-oxononanoate + Acyl-carrier protein + CO2 (R10124, EC 2.3.1.47). Catalysed by 8-amino-7-oxononanoate synthase: bgla_1g36240.
2) New starting compound: Pimeloyl-CoA <=> 8-Amino-7-oxononanoate. Pimeloyl-CoA + L-Alanine <=> 8-Amino-7-oxononanoate + CoA + CO2 (R03210, EC 2.3.1.47). Catalysed by 8-amino-7-oxononanoate synthase: bgla_1g36240.
3) 8-Amino-7-oxononanoate <=> 7,8-Diaminononanoate. S-Adenosyl-L-methionine + 8-Amino-7-oxononanoate <=> S-Adenosyl-4-methylthio-2-oxobutanoate + 7,8-Diaminononanoate (R03231, EC 2.6.1.62). Catalysed by adenosylmethionine---8-amino-7-oxononanoate aminotransferase: bgla_1g36230.
4) 7,8-Diaminononanoate <=> Dethiobiotin. Reaction R03182.
5) Dethiobiotin <=> Biotin. Reaction R01078.

Galactonate degradation, De Ley-Doudoroff pathway, galactonate => glycerate-3P (module M00552, complete in this genome)
1) D-Galactonate <=> 2-Dehydro-3-deoxy-D-galactonate. D-Galactonate <=> 2-Dehydro-3-deoxy-D-galactonate + H2O (R03033, EC 4.2.1.6). Catalysed by galactonate dehydratase: bgla_1g33880.
2) 2-Dehydro-3-deoxy-D-galactonate <=> 2-Dehydro-3-deoxy-6-phospho-D-galactonate. ATP + 2-Dehydro-3-deoxy-D-galactonate <=> ADP + 2-Dehydro-3-deoxy-6-phospho-D-galactonate (R03387, EC 2.7.1.58). Catalysed by 2-dehydro-3-deoxygalactonokinase: bgla_1g05530.
3) 2-Dehydro-3-deoxy-6-phospho-D-galactonate <=> D-Glyceraldehyde 3-phosphate. Reaction R01064.
4) D-Glyceraldehyde 3-phosphate <=> 3-Phospho-D-glyceroyl phosphate. Reaction R01061 or R01063.
5) 3-Phospho-D-glyceroyl phosphate <=> 3-Phospho-D-glycerate. Reaction R01512 (bgla_1g33230), as in step 4 of module M00003.

Betaine biosynthesis, choline => betaine (module M00555, complete in this genome)
1) Choline <=> Betaine aldehyde. Choline + Acceptor <=> Betaine aldehyde + Reduced acceptor (R01025, EC 1.1.99.1). Catalysed by choline dehydrogenase: bgla_2g07150.
2) Betaine aldehyde <=> Betaine. Betaine aldehyde + NAD+ + H2O <=> Betaine + NADH + 2 H+ (R02565, EC 1.2.1.8). Catalysed by betaine-aldehyde dehydrogenase: bgla_2g07160, bgla_2g18520, bgla_2g18610. Alternatively: Betaine aldehyde + NADP+ + H2O <=> Betaine + NADPH + 2 H+ (R02566, EC 1.2.1.8). Catalysed by betaine-aldehyde dehydrogenase: bgla_2g07160, bgla_2g18520, bgla_2g18610.

Isoleucine biosynthesis, threonine => 2-oxobutanoate => isoleucine (module M00570, complete in this genome)
1) L-Threonine <=> 2-Oxobutanoate. L-Threonine <=> 2-Oxobutanoate + Ammonia (R00996, EC 4.3.1.19). Catalysed by threonine dehydratase: bgla_1g24170, bgla_1g34460, bgla_2g09870, bgla_2g24970.
2) 2-Oxobutanoate <=> (S)-2-Aceto-2-hydroxybutanoate. Reaction R08648.
3) (S)-2-Aceto-2-hydroxybutanoate => (R)-3-Hydroxy-3-methyl-2-oxopentanoate. Reaction R05069.
4) (R)-3-Hydroxy-3-methyl-2-oxopentanoate => (R)-2,3-Dihydroxy-3-methylpentanoate. Reaction R05068.
5) (R)-2,3-Dihydroxy-3-methylpentanoate <=> (S)-3-Methyl-2-oxopentanoic acid. (R)-2,3-Dihydroxy-3-methylpentanoate <=> (S)-3-Methyl-2-oxopentanoic acid + H2O (R05070, EC 4.2.1.9). Catalysed by dihydroxy-acid dehydratase: bgla_1g31560.
6) (S)-3-Methyl-2-oxopentanoic acid <=> L-Isoleucine. L-Isoleucine + 2-Oxoglutarate <=> (S)-3-Methyl-2-oxopentanoic acid + L-Glutamate (R02199, EC 2.6.1.42). Catalysed by branched-chain amino acid aminotransferase: bgla_2g03140, bgla_2g04840.

Phosphatidylcholine (PC) biosynthesis, PE => PC (module M00091, complete in this genome)
1) Phosphatidylethanolamine <=> Phosphatidyl-N-methylethanolamine. S-Adenosyl-L-methionine + Phosphatidylethanolamine <=> S-Adenosyl-L-homocysteine + Phosphatidyl-N-methylethanolamine (R02056, EC 2.1.1.17). Catalysed by phosphatidylethanolamine/phosphatidyl-N-methylethanolamine N-methyltransferase: bgla_1g16740.
2) Phosphatidyl-N-methylethanolamine <=> Phosphatidyl-N-dimethylethanolamine. S-Adenosyl-L-methionine + Phosphatidyl-N-methylethanolamine <=> S-Adenosyl-L-homocysteine + Phosphatidyl-N-dimethylethanolamine (R03424, EC 2.1.1.71). Catalysed by phosphatidylethanolamine/phosphatidyl-N-methylethanolamine N-methyltransferase: bgla_1g16740.
3) Phosphatidyl-N-dimethylethanolamine <=> Phosphatidylcholine. S-Adenosyl-L-methionine + Phosphatidyl-N-dimethylethanolamine <=> S-Adenosyl-L-homocysteine + Phosphatidylcholine (R01320, EC 2.1.1.71). Catalysed by phosphatidylethanolamine/phosphatidyl-N-methylethanolamine N-methyltransferase: bgla_1g16740.

Phosphatidylethanolamine (PE) biosynthesis, PA => PS => PE (module M00093, complete in this genome)
1) Phosphatidate <=> CDP-diacylglycerol. CTP + Phosphatidate <=> Diphosphate + CDP-diacylglycerol (R01799, EC 2.7.7.41). Catalysed by phosphatidate cytidylyltransferase: bgla_1g25630.
2) CDP-diacylglycerol <=> Phosphatidylserine. CDP-diacylglycerol + L-Serine <=> CMP + Phosphatidylserine (R01800, EC 2.7.8.8). Catalysed by CDP-diacylglycerol---serine O-phosphatidyltransferase: bgla_1g29400.
3) Phosphatidylserine <=> Phosphatidylethanolamine. Phosphatidylserine <=> Phosphatidylethanolamine + CO2 (R02055, EC 4.1.1.65). Catalysed by phosphatidylserine decarboxylase: bgla_1g29410, bgla_2g00860.

Arginine succinyltransferase pathway, arginine => glutamate (module M00879, complete in this genome)
1) L-Arginine <=> N2-Succinyl-L-arginine. Succinyl-CoA + L-Arginine <=> CoA + N2-Succinyl-L-arginine (R00832, EC 2.3.1.109). Catalysed by arginine N-succinyltransferase: bgla_1g11490, bgla_1g11500.
2) N2-Succinyl-L-arginine <=> N2-Succinyl-L-ornithine. Reaction R04189.
3) N2-Succinyl-L-ornithine <=> N-Succinyl-L-glutamate 5-semialdehyde. N2-Succinyl-L-ornithine + 2-Oxoglutarate <=> N-Succinyl-L-glutamate 5-semialdehyde + L-Glutamate (R04217, EC 2.6.1.81). Catalysed by succinylornithine aminotransferase: bgla_1g11480.
4) N-Succinyl-L-glutamate 5-semialdehyde <=> N-Succinyl-L-glutamate. Reaction R05049.
5) N-Succinyl-L-glutamate <=> L-Glutamate. N-Succinyl-L-glutamate + H2O <=> L-Glutamate + Succinate (R00411, EC 3.5.1.96). Catalysed by succinylglutamate desuccinylase: bgla_1g11530.

Pyrimidine deoxyribonucleotide biosynthesis, UDP => dTTP (module M00938, complete in this genome)
1) UDP <=> dUDP. Reaction R02018.
2) dUDP <=> dUTP. ATP + dUDP <=> ADP + dUTP (R02331, EC 2.7.4.6). Catalysed by nucleoside-diphosphate kinase: bgla_1g22920.
3) dUTP <=> dUMP. Reaction R02100.
4) dUMP <=> dTMP. Reaction R02101 or R06613.
5) dTMP <=> dTDP. ATP + dTMP <=> ADP + dTDP (R02094, EC 2.7.4.9). Catalysed by dTMP kinase: bgla_1g23630.
6) dTDP <=> dTTP. ATP + dTDP <=> ADP + dTTP (R02093, EC 2.7.4.6). Catalysed by nucleoside-diphosphate kinase: bgla_1g22920.

GDP-Man biosynthesis, Fru-6P => GDP-Man (module M01000, complete in this genome)
1) D-Fructose 6-phosphate <=> D-Mannose 6-phosphate. D-Mannose 6-phosphate <=> D-Fructose 6-phosphate (R00772, EC 5.3.1.8). Catalysed by glucose/mannose-6-phosphate isomerase: bgla_1g14720; mannose-1-phosphate guanylyltransferase / mannose-6-phosphate isomerase: bgla_1g06910, bgla_1g15570, bgla_2g21880, bgla_4p1610.
2) D-Mannose 6-phosphate <=> D-Mannose 1-phosphate (R01818, EC 5.4.2.8). Catalysed by phosphomannomutase / phosphoglucomutase: bgla_1g08080.
3) D-Mannose 1-phosphate <=> GDP-mannose. GTP + D-Mannose 1-phosphate <=> Diphosphate + GDP-mannose (R00885, EC 2.7.7.13). Catalysed by mannose-1-phosphate guanylyltransferase / mannose-6-phosphate isomerase: bgla_1g06910, bgla_1g15570, bgla_2g21880, bgla_4p1610.

GDP-6-deoxy-Tal biosynthesis, GDP-Man => GDP-6-deoxy-Tal (module M01019, complete in this genome)
1) GDP-mannose <=> GDP-4-dehydro-6-deoxy-D-mannose. GDP-mannose <=> GDP-4-dehydro-6-deoxy-D-mannose + H2O (R00888, EC 4.2.1.47). Catalysed by GDPmannose 4,6-dehydratase: bgla_1g06980, bgla_2g18030.
2) GDP-4-dehydro-6-deoxy-D-mannose <=> GDP-6-deoxy-D-talose. GDP-6-deoxy-D-talose + NAD+ <=> GDP-4-dehydro-6-deoxy-D-mannose + NADH + H+ (R03396, EC 1.1.1.135). Catalysed by GDP-6-deoxy-D-talose 4-dehydrogenase: bgla_1g06990, bgla_2g18040. Alternatively: GDP-6-deoxy-D-talose + NADP+ <=> GDP-4-dehydro-6-deoxy-D-mannose + NADPH + H+ (R03398, EC 1.1.1.135). Catalysed by GDP-6-deoxy-D-talose 4-dehydrogenase: bgla_1g06990, bgla_2g18040.

CMP-KDO biosynthesis, ribulose-5P => CMP-KDO (module M00063, complete in this genome)
1) D-Ribulose 5-phosphate <=> D-Arabinose 5-phosphate. Reaction R01530.
2) D-Arabinose 5-phosphate <=> 3-Deoxy-D-manno-octulosonate 8-phosphate. Reaction R03254.
3) 3-Deoxy-D-manno-octulosonate 8-phosphate <=> 3-Deoxy-D-manno-octulosonate. 3-Deoxy-D-manno-octulosonate 8-phosphate + H2O <=> 3-Deoxy-D-manno-octulosonate + Orthophosphate (R03350, EC 3.1.3.45). Catalysed by 3-deoxy-D-manno-octulosonate 8-phosphate phosphatase (KDO 8-P phosphatase): bgla_1g34830, bgla_2g07880.
4) 3-Deoxy-D-manno-octulosonate <=> CMP-3-deoxy-D-manno-octulosonate. CTP + 3-Deoxy-D-manno-octulosonate <=> Diphosphate + CMP-3-deoxy-D-manno-octulosonate (R03351, EC 2.7.7.38). Catalysed by 3-deoxy-manno-octulosonate cytidylyltransferase (CMP-KDO synthetase): bgla_1g32540.

Glutathione biosynthesis, glutamate => glutathione (module M00118, complete in this genome)
1) L-Glutamate <=> gamma-L-Glutamyl-L-cysteine. ATP + L-Glutamate + L-Cysteine <=> ADP + Orthophosphate + gamma-L-Glutamyl-L-cysteine (R00894, EC 6.3.2.2). Catalysed by glutamate---cysteine ligase: bgla_1g35550, bgla_1g38590.
2) gamma-L-Glutamyl-L-cysteine <=> Glutathione. ATP + gamma-L-Glutamyl-L-cysteine + Glycine <=> ADP + Orthophosphate + Glutathione (R00497, EC 6.3.2.3). Catalysed by glutathione synthase: bgla_1g35540.

Dissimilatory nitrate reduction, nitrate => ammonia (module M00530, complete in this genome)
1) Nitrate <=> Nitrite. Nitrite + Acceptor + H2O <=> Nitrate + Reduced acceptor (R00798, EC 1.7.99.-). Catalysed by nitrate reductase / nitrite oxidoreductase, alpha subunit: bgla_2g22700; nitrate reductase / nitrite oxidoreductase, beta subunit: bgla_2g22710; nitrate reductase gamma subunit: bgla_2g22730. Alternatively: Nitrate + Hydroquinone <=> Nitrite + Quinone + H2O (R09497, EC 1.7.5.1). Catalysed by nitrate reductase / nitrite oxidoreductase, alpha subunit: bgla_2g22700; nitrate reductase / nitrite oxidoreductase, beta subunit: bgla_2g22710; nitrate reductase gamma subunit: bgla_2g22730.
2) Nitrite <=> Ammonia. Reaction R00787 or R05712.

Catechol ortho-cleavage, catechol => 3-oxoadipate (module M00568, complete in this genome)
1) Catechol <=> cis,cis-Muconate. Reaction R00817.
2) cis,cis-Muconate <=> (S)-5-Oxo-2,5-dihydrofuran-2-acetate (R06989, EC 5.5.1.1). Catalysed by muconate cycloisomerase: bgla_2g22360.
3) (S)-5-Oxo-2,5-dihydrofuran-2-acetate <=> 2-Oxo-2,3-dihydrofuran-5-acetate. Reaction R06990.
4) 2-Oxo-2,3-dihydrofuran-5-acetate <=> 3-Oxoadipate. 2-Oxo-2,3-dihydrofuran-5-acetate + H2O <=> 3-Oxoadipate (R02991, EC 3.1.1.24). Catalysed by 3-oxoadipate enol-lactonase: bgla_2g02600.

Phosphate acetyltransferase-acetate kinase pathway, acetyl-CoA => acetate (module M00579, complete in this genome)
1) Acetyl-CoA <=> Acetyl phosphate. Acetyl-CoA + Orthophosphate <=> CoA + Acetyl phosphate (R00230, EC 2.3.1.8). Catalysed by phosphate acetyltransferase: bgla_1g21230.
2) Acetyl phosphate <=> Acetate. ATP + Acetate <=> ADP + Acetyl phosphate (R00315, EC 2.7.2.1). Catalysed by acetate kinase: bgla_1g21210.

Leucine biosynthesis, 2-oxoisovalerate => 2-oxoisocaproate (module M00432, complete in this genome)
1) 3-Methyl-2-oxobutanoic acid + Acetyl-CoA <=> alpha-Isopropylmalate. Reaction R01213.
2) alpha-Isopropylmalate => (2R,3S)-3-Isopropylmalate. alpha-Isopropylmalate <=> 2-Isopropylmaleate + H2O (R03968, EC 4.2.1.33). Catalysed by 3-isopropylmalate/(R)-2-methylmalate dehydratase large subunit: bgla_2g17100, bgla_2g18210; 3-isopropylmalate/(R)-2-methylmalate dehydratase small subunit: bgla_2g17090. Then: (2R,3S)-3-Isopropylmalate <=> 2-Isopropylmaleate + H2O (R04001, EC 4.2.1.33). Catalysed by 3-isopropylmalate/(R)-2-methylmalate dehydratase large subunit: bgla_2g17100, bgla_2g18210; 3-isopropylmalate/(R)-2-methylmalate dehydratase small subunit: bgla_2g17090.
3) (2R,3S)-3-Isopropylmalate <=> 4-Methyl-2-oxopentanoate. Reaction R04426 then R01652.

Proline degradation, proline => glutamate (module M00970, complete in this genome)
1) L-Proline <=> (S)-1-Pyrroline-5-carboxylate. L-Proline + Quinone <=> (S)-1-Pyrroline-5-carboxylate + Hydroquinone (R01253, EC 1.5.5.2). Catalysed by RHH-type transcriptional regulator, proline utilization regulon repressor / proline dehydrogenase / delta 1-pyrroline-5-carboxylate dehydrogenase: bgla_1g01000.
2) (S)-1-Pyrroline-5-carboxylate <=> L-Glutamate 5-semialdehyde. L-Glutamate 5-semialdehyde <=> (S)-1-Pyrroline-5-carboxylate + H2O (R03314). Non-enzymatic.
3) L-Glutamate 5-semialdehyde <=> L-Glutamate. L-Glutamate 5-semialdehyde + NADP+ + H2O <=> L-Glutamate + NADPH + H+ (R13148, EC 1.2.1.88). Catalysed by RHH-type transcriptional regulator, proline utilization regulon repressor / proline dehydrogenase / delta 1-pyrroline-5-carboxylate dehydrogenase: bgla_1g01000.

UDP-MurNAc biosynthesis, anhMurNAc => UDP-MurNAc (module M00996, complete in this genome)
1) 1,6-Anhydro-N-acetyl-beta-muramate <=> N-Acetylmuramic acid 6-phosphate. ATP + 1,6-Anhydro-N-acetyl-beta-muramate + H2O <=> ADP + N-Acetylmuramic acid 6-phosphate (R12755, EC 2.7.1.170). Catalysed by anhydro-N-acetylmuramic acid kinase: bgla_1g06100.
2) N-Acetylmuramic acid 6-phosphate <=> N-Acetylmuramate. Reaction R11785.
3) N-Acetylmuramate <=> N-Acetylmuramic acid alpha-1-phosphate. Reaction R11024.
4) N-Acetylmuramic acid alpha-1-phosphate <=> UDP-N-acetylmuramate. N-Acetylmuramic acid alpha-1-phosphate + UTP <=> UDP-N-acetylmuramate + Diphosphate (R11025, EC 2.7.7.99). Catalysed by N-acetyl-alpha-D-muramate 1-phosphate uridylyltransferase: bgla_1g34210.

Dicarboxylate-hydroxybutyrate cycle (module M00374, partly present)
1) Acetyl-CoA <=> Pyruvate. Reaction R01196.
2) Pyruvate <=> Phosphoenolpyruvate. ATP + Pyruvate + H2O <=> AMP + Phosphoenolpyruvate + Orthophosphate (R00199, EC 2.7.9.2). Catalysed by pyruvate, water dikinase: bgla_1g25510.
3) Phosphoenolpyruvate <=> Oxaloacetate. Orthophosphate + Oxaloacetate <=> H2O + Phosphoenolpyruvate + CO2 (R00345, EC 4.1.1.31). Catalysed by phosphoenolpyruvate carboxylase: bgla_1g31180.
4) Oxaloacetate <=> (S)-Malate. Reaction R00342 (bgla_2g18330, bgla_2g27630), as in step 10 of module M00009.
5) (S)-Malate <=> Fumarate. Reaction R01082 (bgla_1g28710, bgla_1g26260, bgla_1g26250, bgla_1g10100), as in step 9 of module M00009.
6) Fumarate <=> Succinate. Reaction R02164 (bgla_2g18290, bgla_2g18280, bgla_2g20220, bgla_2g18310, bgla_2g18300), as in step 8 of module M00009.
7) Succinate <=> Succinyl-CoA. Reaction R00405 (bgla_1g33390, bgla_1g33400), as in step 7 of module M00009.
8) Succinyl-CoA <=> Succinate semialdehyde. Reaction R09280.
9) Succinate semialdehyde <=> 4-Hydroxybutanoic acid. Reaction R09281.
10) 4-Hydroxybutanoic acid <=> 4-Hydroxybutyryl-CoA. Reaction R09279.
11) 4-Hydroxybutyryl-CoA <=> Crotonoyl-CoA. Reaction R10782.
12) Crotonoyl-CoA <=> (S)-3-Hydroxybutanoyl-CoA. Reaction R03026 (bgla_1g04850, bgla_2g20890), as in step 26 of module M00087.
13) (S)-3-Hydroxybutanoyl-CoA <=> Acetoacetyl-CoA. Reaction R01975 (bgla_1g23730), as in step 27 of module M00087.
14) Acetoacetyl-CoA <=> Acetyl-CoA. Reaction R00238 (bgla_1g20100, bgla_1g22610, bgla_1g22670, bgla_1g23710, bgla_1g36190, bgla_1g36950), as in step 28 of module M00087.

Methionine biosynthesis, aspartate => homoserine => methionine (module M00017, partly present)
1) L-Aspartate <=> 4-Phospho-L-aspartate. Reaction R00480 (bgla_1g26470), as in step 1 of module M00016.
2) 4-Phospho-L-aspartate <=> L-Aspartate 4-semialdehyde. Reaction R02291 (bgla_2g18170), as in step 2 of module M00016.
3) L-Aspartate 4-semialdehyde <=> L-Homoserine. Reaction R01773 (bgla_1g23230, bgla_2g04250), as in step 3 of module M00018. Alternatively: Reaction R01775 (bgla_1g23230, bgla_2g04250), as in step 3 of module M00018.
4) L-Homoserine <=> O-Succinyl-L-homoserine. Succinyl-CoA + L-Homoserine <=> CoA + O-Succinyl-L-homoserine (R01777, EC 2.3.1.46). Catalysed by homoserine O-acetyltransferase/O-succinyltransferase: bgla_1g38050, bgla_2g15720.
5) O-Succinyl-L-homoserine <=> L-Cystathionine. Reaction R03260.
6) From the product of step 3: L-Homoserine <=> O-Phospho-L-homoserine. Reaction R01771 (bgla_2g21430), as in step 4 of module M00018.
7) O-Phospho-L-homoserine <=> L-Cystathionine. Reaction R13363.
8) L-Cystathionine <=> L-Homocysteine. L-Cystathionine + H2O <=> L-Homocysteine + Ammonia + Pyruvate (R01286, EC 4.4.1.13). Catalysed by cysteine-S-conjugate beta-lyase: bgla_1g22590.
9) L-Homocysteine <=> L-Methionine. 5-Methyltetrahydrofolate + L-Homocysteine <=> Tetrahydrofolate + L-Methionine (R00946, EC 2.1.1.13). Catalysed by 5-methyltetrahydrofolate--homocysteine methyltransferase: bgla_1g36080, bgla_1g36090, bgla_2g01550. Alternatively: 5-Methyltetrahydropteroyltri-L-glutamate + L-Homocysteine <=> Tetrahydropteroyltri-L-glutamate + L-Methionine (R04405, EC 2.1.1.14). Catalysed by 5-methyltetrahydropteroyltriglutamate--homocysteine methyltransferase: bgla_1g21960, bgla_2g16160.

Riboflavin biosynthesis, plants and bacteria, GTP => riboflavin/FMN/FAD (module M00125, partly present)
1) GTP <=> 2,5-Diamino-6-(5-phospho-D-ribosylamino)pyrimidin-4(3H)-one. GTP + 4 H2O <=> Formate + 2,5-Diamino-6-(5-phospho-D-ribosylamino)pyrimidin-4(3H)-one + 2 Orthophosphate (R00425, EC 3.5.4.25). Catalysed by GTP cyclohydrolase II: bgla_1g04580, bgla_2g11000; 3,4-dihydroxy 2-butanone 4-phosphate synthase / GTP cyclohydrolase II: bgla_1g08470.
2) 2,5-Diamino-6-(5-phospho-D-ribosylamino)pyrimidin-4(3H)-one <=> 5-Amino-6-(5'-phosphoribosylamino)uracil. 2,5-Diamino-6-(5-phospho-D-ribosylamino)pyrimidin-4(3H)-one + H2O <=> 5-Amino-6-(5'-phosphoribosylamino)uracil + Ammonia (R03459, EC 3.5.4.26). Catalysed by diaminohydroxyphosphoribosylaminopyrimidine deaminase / 5-amino-6-(5-phosphoribosylamino)uracil reductase: bgla_1g04610, bgla_1g08660.
3) 5-Amino-6-(5'-phosphoribosylamino)uracil <=> 5-Amino-6-(5'-phospho-D-ribitylamino)uracil. 5-Amino-6-(5'-phospho-D-ribitylamino)uracil + NADP+ <=> 5-Amino-6-(5'-phosphoribosylamino)uracil + NADPH + H+ (R03458, EC 1.1.1.193). Catalysed by diaminohydroxyphosphoribosylaminopyrimidine deaminase / 5-amino-6-(5-phosphoribosylamino)uracil reductase: bgla_1g04610, bgla_1g08660.
4) 5-Amino-6-(5'-phospho-D-ribitylamino)uracil <=> 5-Amino-6-(1-D-ribitylamino)uracil. Reaction R07280.
5) New starting compound: D-Ribulose 5-phosphate <=> L-3,4-Dihydroxybutan-2-one 4-phosphate. D-Ribulose 5-phosphate <=> L-3,4-Dihydroxybutan-2-one 4-phosphate + Formate (R07281, EC 4.1.99.12). Catalysed by 3,4-dihydroxy 2-butanone 4-phosphate synthase / GTP cyclohydrolase II: bgla_1g08470.
6) 5-Amino-6-(1-D-ribitylamino)uracil + L-3,4-Dihydroxybutan-2-one 4-phosphate <=> 6,7-Dimethyl-8-(D-ribityl)lumazine. 5-Amino-6-(1-D-ribitylamino)uracil + L-3,4-Dihydroxybutan-2-one 4-phosphate <=> 6,7-Dimethyl-8-(D-ribityl)lumazine + 2 H2O + Orthophosphate (R04457, EC 2.5.1.78). Catalysed by 6,7-dimethyl-8-ribityllumazine synthase: bgla_1g08460, bgla_2g15310.
7) 6,7-Dimethyl-8-(D-ribityl)lumazine <=> Riboflavin. 2 6,7-Dimethyl-8-(D-ribityl)lumazine <=> Riboflavin + 5-Amino-6-(1-D-ribitylamino)uracil (R00066, EC 2.5.1.9). Catalysed by riboflavin synthase: bgla_1g08650.
8) Riboflavin <=> FMN. ATP + Riboflavin <=> ADP + FMN (R00549, EC 2.7.1.26). Catalysed by riboflavin kinase / FMN adenylyltransferase: bgla_1g32140.
9) FMN <=> FAD. ATP + FMN <=> Diphosphate + FAD (R00161, EC 2.7.7.2). Catalysed by riboflavin kinase / FMN adenylyltransferase: bgla_1g32140.

Adenine ribonucleotide degradation, AMP => Urate (module M00958, partly present)
1) AMP <=> IMP. Reaction R00181.
2) IMP <=> Inosine. IMP + H2O <=> Inosine + Orthophosphate (R01126, EC 3.1.3.5). Catalysed by 5'/3'-nucleotidase: bgla_1g23000, bgla_1g32470.
3) From the substrate of step 1: AMP <=> Adenosine. AMP + H2O <=> Adenosine + Orthophosphate (R00183, EC 3.1.3.5). Catalysed by 5'/3'-nucleotidase: bgla_1g23000, bgla_1g32470.
4) Adenosine <=> Inosine. Adenosine + H2O <=> Inosine + Ammonia (R01560, EC 3.5.4.4). Catalysed by purine-nucleoside/S-methyl-5'-thioadenosine phosphorylase / adenosine deaminase: bgla_1g22690.
5) Inosine <=> Hypoxanthine. Inosine + Orthophosphate <=> Hypoxanthine + alpha-D-Ribose 1-phosphate (R01863, EC 2.4.2.1). Catalysed by purine-nucleoside/S-methyl-5'-thioadenosine phosphorylase / adenosine deaminase: bgla_1g22690.
6) Hypoxanthine <=> Xanthine. Hypoxanthine + NAD+ + H2O <=> Xanthine + NADH + H+ (R01768, EC 1.17.1.4). Catalysed by xanthine dehydrogenase YagR molybdenum-binding subunit: bgla_2g24800; xanthine dehydrogenase YagT iron-sulfur-binding subunit: bgla_2g24780.
7) Xanthine <=> Urate. Xanthine + NAD+ + H2O <=> Urate + NADH + H+ (R02103, EC 1.17.1.4). Catalysed by xanthine dehydrogenase YagR molybdenum-binding subunit: bgla_2g24800; xanthine dehydrogenase YagT iron-sulfur-binding subunit: bgla_2g24780.

Trehalose biosynthesis, D-glucose-1P => trehalose (module M00565, partly present)
1) D-Glucose 1-phosphate <=> ADP-glucose. Reaction R00948.
2) ADP-glucose <=> Amylose. Reaction R02421 (bgla_1g20570), as in step 4 of module M00854.
3) Amylose <=> Starch. Reaction R02110 (bgla_2g09350), as in step 5 of module M00854.
4) Starch <=> Maltodextrin. Starch + n H2O <=> (n+1) Maltodextrin (R11261, EC 3.2.1.68). Catalysed by isoamylase: bgla_2g09340, bgla_2g26330.
5) Maltodextrin <=> 1-alpha-D-[(1->4)-alpha-D-Glucosyl](n-1)-alpha-D-glucopyranoside (R01824, EC 5.4.99.15). Catalysed by (1->4)-alpha-D-glucan 1-alpha-D-glucosylmutase: bgla_2g09310.
6) 1-alpha-D-[(1->4)-alpha-D-Glucosyl](n-1)-alpha-D-glucopyranoside <=> alpha,alpha-Trehalose. 1-alpha-D-[(1->4)-alpha-D-Glucosyl](n-1)-alpha-D-glucopyranoside + H2O <=> alpha,alpha-Trehalose + Maltodextrin (R11256, EC 3.2.1.141). Catalysed by maltooligosyltrehalose trehalohydrolase: bgla_2g09330.

Deoxyribonucleotide biosynthesis, ADP/GDP/CDP/UDP => dATP/dGTP/dCTP/dUTP (module M00053, partly present)
1) ADP <=> dADP. Reaction R02017.
2) dADP <=> dATP. ATP + dADP <=> ADP + dATP (R01137, EC 2.7.4.6). Catalysed by nucleoside-diphosphate kinase: bgla_1g22920.
3) New starting compound: GDP <=> dGDP. Reaction R02019.
4) dGDP <=> dGTP. ATP + dGDP <=> ADP + dGTP (R01857, EC 2.7.4.6). Catalysed by nucleoside-diphosphate kinase: bgla_1g22920.
5) New starting compound: CDP <=> dCDP. Reaction R02024.
6) dCDP <=> dCTP. ATP + dCDP <=> ADP + dCTP (R02326, EC 2.7.4.6). Catalysed by nucleoside-diphosphate kinase: bgla_1g22920.
